One subsystem of HeartModel (csbl/Jenior_RIPTiDe_2020), a genome-scale metabolic model of Homo sapiens: 10 reactions and 16 genes.

1. RCR13871, EC 2.3.1.37
   2-amino-3-oxoadipate → 5-aminolevulinate + CO2  (mitochondrion)
   Genes: ALAS1 or ALAS2 or CPNE7

2. RCR14693, EC 4.2.1.24
   2 5-aminolevulinate → 2 H2O + porphobilinogen  (cytosol)
   Genes: ALAD

3. RCR14694, EC 2.5.1.61
   H2O + 4 porphobilinogen → hydroxymethylbilane + 4 NH3  (cytosol)
   Genes: HMBS

4. RCR13872, EC 4.2.1.75
   hydroxymethylbilane → H2O + uroporphyrinogen III  (cytosol)
   Genes: UROS
   Evidence: PMID 3174619

5. RCR10980, EC 4.1.1.37
   uroporphyrinogen III → 4 CO2 + coproporphyrinogen III  (cytosol)
   Genes: UROD

6. RCR13873, EC 1.3.3.3
   coproporphyrinogen III + O2 → 2 CO2 + 2 H2O + protoporphyrinogen IX  (cytosol)
   Genes: CPOX

7. RCR13874, EC 1.3.3.4
   3 O2 + protoporphyrinogen IX → 3 H2O2 + protoporphyrin  (cytosol)
   Genes: PPOX

8. RCR20530, EC 4.99.1.1
   Fe2+ [mitochondrion] + protoporphyrin [mitochondrion] → 2 H+ [cytosol] + heme [mitochondrion]
   Genes: FECH

9. RCR30519, EC 1.16.3.1
   4 Fe2+ + 4 H+ + O2 → 4 Fe3+ + 2 H2O  (compartment s)
   Genes: FTMT or CP or FTH1 or FXN or HPS3
   Evidence: PMID 16405854, 2154449, 9162052, 9722559

10. RCR30520, EC 1.-.-.-
   ascorbate + 2 Fe3+ → dehydroascorbic acid + 2 Fe2+ + 2 H+  (compartment s)
   Genes: CYBRD1

Subsystem: Porphyrin metabolism